Pantothenate and CoA biosynthesis in Chlamydia psittaci NJ1
Subsystem of Path2Models BMID000000142543, a genome-scale metabolic model of Chlamydia psittaci NJ1. It holds 3 reactions and 3 genes.
The model assigns no subsystems; reactions are grouped by the KEGG pathway of their KEGG reaction, so a group may be only a fragment of its pathway. Arrows are two-way because the pipeline did not curate directions.

1. ATP:dephospho-CoA 3'-phosphotransferase, EC 2.7.1.24
   H(+) + CoA + ADP ⇌ ATP + 3'-dephospho-CoA(2-)  (intracellular)
   Genes: B712_0145

2. CoA:apo-[acyl-carrier-protein] pantetheinephosphotransferase, EC 2.7.8.-, 2.7.8.7
   CoA + apo-[acyl-carrier protein] ⇌ adenosine 3',5'-bisphosphate + holo-[acyl-carrier protein]  (intracellular)
   Genes: B712_0513

3. L-Valine:2-oxoglutarate aminotransferase, EC 2.6.1.42, 2.6.1.6
   3-methyl-2-oxobutanoate + L-glutamate ⇌ L-valine zwitterion + 2-oxoglutarate  (intracellular)
   Genes: B712_0905